lane121s003972_shovill (franciscozorrilla/soil_auxo): Nitrogen metabolism
Organism: an organism or community that the file does not name
10 reactions and 4 genes.
The model file names no subsystems; reactions are grouped by the subsystem or pathway that their identifiers have in BiGG, VMH, KEGG or MetaCyc, so a group may be only a fragment of its pathway.

reaction | equation | compartment | EC | gene rule | PMID
Allantoinase | Allantoin + H2O => Allantoate + H+ | cytosol | 3.5.2.5 | contig00001_145 | -
ANDO1 | Anthranilate + NADH + O2 + 2 H+ => Catechol + CO2 + NAD+ + Ammonia | cytosol | - | - | -
Nitrate reductase (Ubiquinol-8) | Nitrate [periplasm] + Ubiquinol-8 [cytosol] => H2O [periplasm] + Nitrite [periplasm] + Ubiquinone-8 [cytosol] | several | - | - | -
Nitrite Reductase (Ubiquinole-8, periplasm) | 2 H+ [periplasm] + Nitrite [periplasm] + 3 Ubiquinol-8 [cytosol] => 2 H2O [periplasm] + Ammonium [periplasm] + 3 Ubiquinone-8 [cytosol] | several | - | - | -
Nitric oxide dioxygenase | NADH + 2 Nitric oxide + 2 O2 => H+ + NAD+ + 2 Nitrate | cytosol | 1.14.12.17 | contig00003_458 | -
Nitrate reductase (Cytochrome c) periplasmic | 2 Ferrocytochrome C [cytosol] + 4 H+ [cytosol] + Nitrate [cytosol] => 2 Ferricytochrome c [cytosol] + H2O [cytosol] + 2 H+ [periplasm] + Nitrite [cytosol] | several | - | - | -
Nitric oxide dioxygenase | NADPH + 2 Nitric oxide + 2 O2 => H+ + NADP+ + 2 Nitrate | cytosol | 1.14.12.17 | contig00003_458 | -
Ureidoglycolate hydrolase | H2O + 2 H+ + (-)-Ureidoglycolate => CO2 + Glyoxylate + 2 Ammonium | cytosol | 3.5.1.116, 3.5.3.19 | contig00001_157 | -
Urea carboxylase | ATP + Bicarbonate + Urea <=> ADP + Allophanate + H+ + Phosphate | cytosol | 6.3.4.6 | contig00004_159 | -
Allophanate hydrolase | Allophanate + H2O + 3 H+ => 2 CO2 + 2 Ammonium | cytosol | 3.5.1.54 | contig00004_159 | -